A KEGG organism pathway
Organism: Klebsiella sp. M5al (Prokaryotes > Bacteria > Enterobacteria > Klebsiella)
Derived from the reference map by orthology, which does not show that the pathway is active here.
Only part of this genome's gene assignments is listed here. (part 3 of 3)

Further reactions
- sn-Glycerol 3-phosphate <=> 1-Acyl-sn-glycerol 3-phosphate. sn-Glycerol 3-phosphate + Acyl-CoA <=> 1-Acyl-sn-glycerol 3-phosphate + CoA (R00851, EC 2.3.1.15). Catalysed by glycerol-3-phosphate O-acyltransferase: BWI76_01865.
- sn-Glycerol 3-phosphate <=> 1-Acyl-sn-glycerol 3-phosphate. Acyl phosphate + sn-Glycerol 3-phosphate <=> 1-Acyl-sn-glycerol 3-phosphate + Orthophosphate (R12241, EC 2.3.1.275). Catalysed by acyl phosphate:glycerol-3-phosphate acyltransferase: BWI76_24490.
- D-Ribulose 5-phosphate <=> D-Xylulose 5-phosphate (R01529, EC 5.1.3.1). Catalysed by ribulose-phosphate 3-epimerase: BWI76_26070.
- 2-Polyprenyl-6-methoxy-1,4-benzoquinone <=> 2-Polyprenyl-3-methyl-6-methoxy-1,4-benzoquinone. 2-Polyprenyl-6-methoxy-1,4-benzoquinone + S-Adenosyl-L-methionine <=> 2-Polyprenyl-3-methyl-6-methoxy-1,4-benzoquinone + S-Adenosyl-L-homocysteine (R08774). Catalysed by demethylmenaquinone methyltransferase / 2-methoxy-6-polyprenyl-1,4-benzoquinol methylase: BWI76_01305.
- 2-Polyprenyl-3-methyl-6-methoxy-1,4-benzoquinone <=> 2-Polyprenyl-3-methyl-5-hydroxy-6-methoxy-1,4-benzoquinone. 2-Polyprenyl-3-methyl-6-methoxy-1,4-benzoquinone + Reduced acceptor + Oxygen <=> 2-Polyprenyl-3-methyl-5-hydroxy-6-methoxy-1,4-benzoquinone + Acceptor + H2O (R08775, EC 1.14.13.-). Catalysed by 3-demethoxyubiquinol 3-hydroxylase: ubiF.
- D-Fructose 6-phosphate <=> D-Fructose 1,6-bisphosphate. ATP + D-Fructose 6-phosphate <=> ADP + D-Fructose 1,6-bisphosphate (R00756, EC 2.7.1.11). Catalysed by 6-phosphofructokinase 1: BWI76_00530, BWI76_00735; 6-phosphofructokinase 2: BWI76_17175.
- D-Fructose 1,6-bisphosphate <=> Glycerone phosphate + D-Glyceraldehyde 3-phosphate (R01068, EC 4.1.2.13). Catalysed by fructose-bisphosphate aldolase, class II: BWI76_00545, BWI76_23975, BWI76_27560, BWI76_27565; fructose-bisphosphate aldolase, class I: BWI76_19370.
- D-Glyceraldehyde 3-phosphate <=> Glycerone phosphate (R01015, EC 5.3.1.1). Catalysed by triosephosphate isomerase (TIM): BWI76_27465.
- D-Glyceraldehyde 3-phosphate <=> 3-Phospho-D-glyceroyl phosphate. D-Glyceraldehyde 3-phosphate + Orthophosphate + NAD+ <=> 3-Phospho-D-glyceroyl phosphate + NADH + H+ (R01061, EC 1.2.1.12). Catalysed by glyceraldehyde 3-phosphate dehydrogenase (phosphorylating): BWI76_11505, BWI76_12975, BWI76_13215.
- D-Glyceraldehyde 3-phosphate + D-Fructose 6-phosphate <=> D-Erythrose 4-phosphate + D-Xylulose 5-phosphate. D-Fructose 6-phosphate + D-Glyceraldehyde 3-phosphate <=> D-Erythrose 4-phosphate + D-Xylulose 5-phosphate (R01067, EC 2.2.1.1). Catalysed by transketolase: BWI76_07680, BWI76_07685, BWI76_08905, BWI76_08910, BWI76_09705, BWI76_09710, BWI76_20245, BWI76_20250, BWI76_20835, BWI76_24015.
- D-Glyceraldehyde 3-phosphate + Sedoheptulose 7-phosphate <=> D-Xylulose 5-phosphate + D-Ribose 5-phosphate. Sedoheptulose 7-phosphate + D-Glyceraldehyde 3-phosphate <=> D-Ribose 5-phosphate + D-Xylulose 5-phosphate (R01641, EC 2.2.1.1). Catalysed by transketolase: BWI76_07680, BWI76_07685, BWI76_08905, BWI76_08910, BWI76_09705, BWI76_09710, BWI76_20245, BWI76_20250, BWI76_20835, BWI76_24015.
- D-Ribose 5-phosphate <=> 5-Phospho-alpha-D-ribose 1-diphosphate. ATP + D-Ribose 5-phosphate <=> AMP + 5-Phospho-alpha-D-ribose 1-diphosphate (R01049, EC 2.7.6.1). Catalysed by ribose-phosphate pyrophosphokinase: BWI76_17460, BWI76_25955.
- D-Ribose 5-phosphate <=> D-Ribulose 5-phosphate (R01056, EC 5.3.1.6). Catalysed by ribose 5-phosphate isomerase A: BWI76_23925; ribose 5-phosphate isomerase B: BWI76_02175.
- D-Glyceraldehyde 3-phosphate + Sedoheptulose 7-phosphate <=> D-Erythrose 4-phosphate + D-Fructose 6-phosphate. Sedoheptulose 7-phosphate + D-Glyceraldehyde 3-phosphate <=> D-Erythrose 4-phosphate + D-Fructose 6-phosphate (R08575, EC 2.2.1.2). Catalysed by transaldolase: BWI76_04270.
- D-Fructose 6-phosphate <=> D-Fructose 1,6-bisphosphate. D-Fructose 1,6-bisphosphate + H2O <=> D-Fructose 6-phosphate + Orthophosphate (R00762, EC 3.1.3.11). Catalysed by fructose-1,6-bisphosphatase II: BWI76_27445; fructose-1,6-bisphosphatase I: BWI76_02815.
- 2-Oxoadipate <=> Glutaryl-CoA. 2-Oxoadipate + CoA + NAD+ <=> Glutaryl-CoA + CO2 + NADH + H+ (R01933, EC 1.2.1.-). Catalysed by dihydrolipoyl dehydrogenase: BWI76_04890, BWI76_14145; 2-oxoglutarate dehydrogenase E2 component (dihydrolipoamide succinyltransferase): BWI76_08420.
- Indole <=> L-Tryptophan. L-Serine + Indole <=> L-Tryptophan + H2O (R00674, EC 4.2.1.20). Catalysed by tryptophan synthase alpha chain: BWI76_11840; tryptophan synthase beta chain: BWI76_11845.
- S-Adenosyl-L-methionine <=> S-Adenosylmethioninamine. S-Adenosyl-L-methionine + H+ <=> S-Adenosylmethioninamine + CO2 (R00178, EC 4.1.1.50). Catalysed by S-adenosylmethionine decarboxylase: BWI76_04920.
- Shikimate <=> 3-Dehydroshikimate. Shikimate + PQQ <=> 3-Dehydroshikimate + PQQH2 (R02415, EC 1.1.5.8). Catalysed by quinate dehydrogenase (quinone): BWI76_13270, BWI76_16705.
- Urea <=> Urea-1-carboxylate. ATP + Urea + HCO3- <=> ADP + Orthophosphate + Urea-1-carboxylate (R00774, EC 6.3.4.6). Catalysed by urea/guanidine carboxylase: BWI76_13985.
- Urea-1-carboxylate <=> CO2. Urea-1-carboxylate + H2O <=> 2 CO2 + 2 Ammonia (R00005, EC 3.5.1.54). Catalysed by allophanate hydrolase: BWI76_13990.
- L-Arginine <=> Agmatine. L-Arginine <=> Agmatine + CO2 (R00566, EC 4.1.1.19). Catalysed by arginine decarboxylase: BWI76_24030.
- Agmatine <=> Putrescine. Agmatine + H2O <=> Putrescine + Urea (R01157, EC 3.5.3.11). Catalysed by agmatinase: BWI76_24025.
- Prephenate <=> 3-(4-Hydroxyphenyl)pyruvate. Prephenate + NAD+ <=> 3-(4-Hydroxyphenyl)pyruvate + CO2 + NADH + H+ (R01728, EC 1.3.1.12). Catalysed by chorismate mutase / prephenate dehydrogenase: tyrA.
- Isocitrate <=> Oxalosuccinate. Isocitrate + NADP+ <=> Oxalosuccinate + NADPH + H+ (R01899, EC 1.1.1.42). Catalysed by isocitrate dehydrogenase: BWI76_11330.
- Oxalosuccinate <=> 2-Oxoglutarate. Oxalosuccinate <=> 2-Oxoglutarate + CO2 (R00268, EC 1.1.1.42). Catalysed by isocitrate dehydrogenase: BWI76_11330.
- (S)-Malate <=> Oxaloacetate. (S)-Malate + Quinone <=> Oxaloacetate + Hydroquinone (R00361, EC 1.1.5.4). Catalysed by malate dehydrogenase (quinone): BWI76_16065, BWI76_19870.
- (S)-Malate <=> Fumarate. (S)-Malate <=> Fumarate + H2O (R01082, EC 4.2.1.2). Catalysed by fumarate hydratase D: BWI76_16955; fumarate hydratase, class I: BWI76_08450, BWI76_16115, BWI76_16275; fumarate hydratase, class II: BWI76_16270.
- D-Glucose 1-phosphate <=> alpha-D-Glucose 6-phosphate (R00959, EC 5.4.2.2). Catalysed by phosphoglucomutase: BWI76_08290.
- alpha-D-Glucose 6-phosphate <=> beta-D-Glucose 6-phosphate (R02739, EC 5.1.3.15, 5.3.1.9). Catalysed by glucose-6-phosphate 1-epimerase: BWI76_11500; glucose-6-phosphate isomerase: BWI76_01800.
- beta-D-Glucose 6-phosphate <=> D-Glucono-1,5-lactone 6-phosphate. beta-D-Glucose 6-phosphate + NADP+ <=> D-Glucono-1,5-lactone 6-phosphate + NADPH + H+ (R02736, EC 1.1.1.363, 1.1.1.49). Catalysed by glucose-6-phosphate 1-dehydrogenase: BWI76_18105.
- D-Glucono-1,5-lactone 6-phosphate <=> 6-Phospho-D-gluconate. D-Glucono-1,5-lactone 6-phosphate + H2O <=> 6-Phospho-D-gluconate (R02035, EC 3.1.1.31). Catalysed by 6-phosphogluconolactonase: BWI76_02900, BWI76_08665.
- 6-Phospho-D-gluconate <=> D-Ribulose 5-phosphate. 6-Phospho-D-gluconate + NADP+ <=> D-Ribulose 5-phosphate + CO2 + NADPH + H+ (R01528, EC 1.1.1.44). Catalysed by 6-phosphogluconate dehydrogenase: BWI76_19025.
- 6-Phospho-D-gluconate <=> D-Ribulose 5-phosphate. 6-Phospho-D-gluconate + NAD+ <=> D-Ribulose 5-phosphate + CO2 + NADH + H+ (R10221, EC 1.1.1.343). Catalysed by 6-phosphogluconate dehydrogenase: BWI76_19025.
- beta-D-Glucose 6-phosphate <=> D-Glucono-1,5-lactone 6-phosphate. beta-D-Glucose 6-phosphate + NAD+ <=> D-Glucono-1,5-lactone 6-phosphate + NADH + H+ (R10907, EC 1.1.1.363). Catalysed by glucose-6-phosphate 1-dehydrogenase: BWI76_18105.
- alpha-D-Glucose 6-phosphate <=> beta-D-Fructose 6-phosphate (R02740, EC 5.3.1.9). Catalysed by glucose-6-phosphate isomerase: BWI76_01800.
- alpha-D-Glucose 6-phosphate <=> D-Fructose 6-phosphate (R13199, EC 5.3.1.9). Catalysed by glucose-6-phosphate isomerase: BWI76_01800.
- D-Glucose 1-phosphate <=> D-Glucose 6-phosphate (R08639, EC 5.4.2.2). Catalysed by phosphoglucomutase: BWI76_08290.
- D-Glucose 6-phosphate <=> D-Glucose. ATP + D-Glucose <=> ADP + D-Glucose 6-phosphate (R00299, EC 2.7.1.2). Catalysed by glucokinase: BWI76_20510.
- D-Gluconic acid <=> 6-Phospho-D-gluconate. ATP + D-Gluconic acid <=> ADP + 6-Phospho-D-gluconate (R01737, EC 2.7.1.12). Catalysed by gluconokinase: BWI76_26240.
- D-Glucose <=> D-Glucono-1,5-lactone. D-Glucose + Ubiquinone <=> D-Glucono-1,5-lactone + Ubiquinol (R06620, EC 1.1.5.2). Catalysed by quinoprotein glucose dehydrogenase: BWI76_04950.
- D-Glucose 6-phosphate <=> D-Fructose 6-phosphate (R00771, EC 5.3.1.9). Catalysed by glucose-6-phosphate isomerase: BWI76_01800.
- 1D-myo-Inositol 3-phosphate <=> myo-Inositol. 1D-myo-Inositol 3-phosphate + H2O <=> myo-Inositol + Orthophosphate (R01187, EC 3.1.3.25). Catalysed by myo-inositol-1(or 4)-monophosphatase: BWI76_07840, BWI76_21175.
- myo-Inositol <=> 2,4,6/3,5-Pentahydroxycyclohexanone. myo-Inositol + NAD+ <=> 2,4,6/3,5-Pentahydroxycyclohexanone + NADH + H+ (R01183, EC 1.1.1.18). Catalysed by myo-inositol 2-dehydrogenase / D-chiro-inositol 1-dehydrogenase: BWI76_03095, BWI76_07225, BWI76_10220.
- Starch <=> D-Glucose 1-phosphate. Starch + Orthophosphate <=> Amylose + D-Glucose 1-phosphate (R02111, EC 2.4.1.1). Catalysed by glycogen phosphorylase: BWI76_26165, BWI76_26195; 4-alpha-glucanotransferase: BWI76_26160; pullulanase: BWI76_05100.
- Starch <=> Maltose + Dextrin. Starch <=> Dextrin + Maltose (R02112, EC 3.2.1.1, 3.2.1.133). Catalysed by alpha-amylase: BWI76_18370, BWI76_27060; cyclomaltodextrinase / maltogenic alpha-amylase / neopullulanase: BWI76_03235; maltose alpha-D-glucosyltransferase / alpha-amylase: BWI76_16585.
- Maltodextrin <=> Maltose. Maltodextrin + H2O <=> Maltose (R11262, EC 3.2.1.1, 3.2.1.133). Catalysed by alpha-amylase: BWI76_18370, BWI76_27060; cyclomaltodextrinase / maltogenic alpha-amylase / neopullulanase: BWI76_03235; maltose alpha-D-glucosyltransferase / alpha-amylase: BWI76_16585.
- alpha,alpha-Trehalose <=> D-Glucose. alpha,alpha-Trehalose + H2O <=> 2 D-Glucose (R00010, EC 3.2.1.28). Catalysed by alpha,alpha-trehalase: treA (BWI76_17700), treF (BWI76_26700).
- L-Homoserine <=> O-Succinyl-L-homoserine. Succinyl-CoA + L-Homoserine <=> CoA + O-Succinyl-L-homoserine (R01777, EC 2.3.1.46). Catalysed by homoserine O-succinyltransferase/O-acetyltransferase: BWI76_01655.
- O-Succinyl-L-homoserine <=> Succinate + L-Cystathionine. O-Succinyl-L-homoserine + L-Cysteine <=> L-Cystathionine + Succinate (R03260, EC 2.5.1.48). Catalysed by cystathionine gamma-synthase: BWI76_00785.
- Succinate <=> Succinyl-CoA. ATP + Succinate + CoA <=> ADP + Orthophosphate + Succinyl-CoA (R00405, EC 6.2.1.5). Catalysed by succinyl-CoA synthetase alpha subunit: BWI76_08430; succinyl-CoA synthetase beta subunit: BWI76_08425.
- Succinate <=> Fumarate. Quinone + Succinate <=> Hydroquinone + Fumarate (R02164, EC 1.3.5.1). Catalysed by succinate dehydrogenase flavoprotein subunit: BWI76_08405; succinate dehydrogenase iron-sulfur subunit: sdhB (BWI76_08410); succinate dehydrogenase cytochrome b subunit: sdhC (BWI76_08395); succinate dehydrogenase membrane anchor subunit: BWI76_08400; succinate dehydrogenase flavoprotein subunit: BWI76_02455; succinate dehydrogenase iron-sulfur subunit: BWI76_02450; succinate dehydrogenase subunit C: BWI76_02445; succinate dehydrogenase subunit D: BWI76_02440.
- L-Threonine <=> Glycine. L-Threonine <=> Glycine + Acetaldehyde (R00751, EC 4.1.2.48). Catalysed by threonine aldolase: BWI76_09550.
- L-Threonine <=> 2-Oxobutanoate. L-Threonine <=> 2-Oxobutanoate + Ammonia (R00996, EC 4.3.1.19). Catalysed by threonine dehydratase: BWI76_00980.
- Fe-coproporphyrin III <=> Coproporphyrin III. Fe-coproporphyrin III + 2 H+ <=> Coproporphyrin III + Fe2+ (R11329, EC 4.99.1.9). Catalysed by protoporphyrin/coproporphyrin ferrochelatase: BWI76_06845.
- Aminofructose 6-phosphate <=> Iminoerythrose 4-phosphate. Aminofructose 6-phosphate + D-Ribose 5-phosphate <=> Iminoerythrose 4-phosphate + Sedoheptulose 7-phosphate (R06590, EC 2.2.1.1). Catalysed by transketolase: BWI76_07680, BWI76_07685, BWI76_08905, BWI76_08910, BWI76_09705, BWI76_09710, BWI76_20245, BWI76_20250, BWI76_20835, BWI76_24015.
- Cadaverine <=> 5-Aminopentanal. Cadaverine + H2O + Oxygen <=> 5-Aminopentanal + Ammonia + Hydrogen peroxide (R06740, EC 1.4.3.21). Catalysed by primary-amine oxidase: tynA.
- AMP <=> ADP. ATP + AMP <=> 2 ADP (R00127, EC 2.7.4.3). Catalysed by adenylate kinase: BWI76_06840.
- IMP <=> 1-(5'-Phosphoribosyl)-5-formamido-4-imidazolecarboxamide. IMP + H2O <=> 1-(5'-Phosphoribosyl)-5-formamido-4-imidazolecarboxamide (R01127, EC 3.5.4.10). Catalysed by phosphoribosylaminoimidazolecarboxamide formyltransferase / IMP cyclohydrolase: BWI76_01615.
- IMP <=> Xanthosine 5'-phosphate. IMP + NAD+ + H2O <=> Xanthosine 5'-phosphate + NADH + H+ (R01130, EC 1.1.1.205). Catalysed by IMP dehydrogenase: BWI76_21030.
- Xanthosine 5'-phosphate <=> Xanthine. Xanthosine 5'-phosphate + Diphosphate <=> Xanthine + 5-Phospho-alpha-D-ribose 1-diphosphate (R02142, EC 2.4.2.22, 2.4.2.8). Catalysed by hypoxanthine phosphoribosyltransferase: BWI76_04955; xanthine phosphoribosyltransferase: BWI76_05545.
- Xanthosine 5'-phosphate <=> Xanthosine. Xanthosine 5'-phosphate + H2O <=> Xanthosine + Orthophosphate (R02719, EC 3.1.3.5). Catalysed by 5'-nucleotidase: BWI76_08200; 5'/3'-nucleotidase: BWI76_03465, BWI76_22660; 5'-nucleotidase / UDP-sugar diphosphatase: ushA (BWI76_06865).
- Xanthosine <=> Xanthine. Xanthosine + Orthophosphate <=> Xanthine + alpha-D-Ribose 1-phosphate (R02297, EC 2.4.2.1). Catalysed by purine-nucleoside phosphorylase: BWI76_20605; purine-nucleoside phosphorylase: BWI76_04145; purine/pyrimidine-nucleoside phosphorylase: BWI76_06200.
- L-Asparagine <=> L-Aspartate. ATP + L-Aspartate + Ammonia <=> AMP + Diphosphate + L-Asparagine (R00483, EC 6.3.1.1). Catalysed by aspartate--ammonia ligase: BWI76_00250.
- L-Asparagine <=> L-Aspartate. L-Asparagine + H2O <=> L-Aspartate + Ammonia (R00485, EC 3.5.1.1). Catalysed by L-asparaginase: BWI76_11360, BWI76_11580; L-asparaginase / beta-aspartyl-peptidase: BWI76_09090.
- Sulfate <=> Adenylyl sulfate. ATP + Sulfate <=> Diphosphate + Adenylyl sulfate (R00529, EC 2.7.7.4). Catalysed by sulfate adenylyltransferase subunit 1: BWI76_22695; sulfate adenylyltransferase subunit 2: BWI76_22700.
- L-Asparagine <=> L-Aspartate. ATP + L-Aspartate + L-Glutamine + H2O <=> AMP + Diphosphate + L-Asparagine + L-Glutamate (R00578, EC 6.3.5.4). Catalysed by asparagine synthase (glutamine-hydrolysing): asnB (BWI76_08180).
- N-Acetylornithine <=> L-Ornithine. N-Acetylornithine + H2O <=> Acetate + L-Ornithine (R00669, EC 3.5.1.16). Catalysed by acetylornithine deacetylase: BWI76_00840, BWI76_12865.
- (S)-Lactate <=> Pyruvate. (S)-Lactate + NAD+ <=> Pyruvate + NADH + H+ (R00703, EC 1.1.1.27). Catalysed by L-lactate dehydrogenase: BWI76_15220.
- Ethanol <=> Acetaldehyde. Ethanol + NADP+ <=> Acetaldehyde + NADPH + H+ (R00746, EC 1.1.1.2). Catalysed by alcohol/geraniol dehydrogenase (NADP+): BWI76_03140; alcohol dehydrogenase (NADP+): BWI76_03320.
- Ethanol <=> Acetaldehyde. Ethanol + NAD+ <=> Acetaldehyde + NADH + H+ (R00754, EC 1.1.1.1). Catalysed by alcohol dehydrogenase: BWI76_00645; S-(hydroxymethyl)glutathione dehydrogenase / alcohol dehydrogenase: BWI76_13260; acetaldehyde dehydrogenase / alcohol dehydrogenase: BWI76_17250; alcohol dehydrogenase, propanol-preferring: BWI76_13800.
- 5-Phosphoribosylamine <=> 5-Phospho-alpha-D-ribose 1-diphosphate. 5-Phosphoribosylamine + Diphosphate + L-Glutamate <=> L-Glutamine + 5-Phospho-alpha-D-ribose 1-diphosphate + H2O (R01072, EC 2.4.2.14). Catalysed by amidophosphoribosyltransferase: BWI76_20350.
- L-Leucine <=> 4-Methyl-2-oxopentanoate. L-Leucine + 2-Oxoglutarate <=> 4-Methyl-2-oxopentanoate + L-Glutamate (R01090, EC 2.6.1.42). Catalysed by branched-chain amino acid aminotransferase: BWI76_00970, BWI76_10365.
- Phenyllactate <=> Phenylpyruvate. Phenyllactate + NAD+ <=> Phenylpyruvate + NADH + H+ (R01370, EC 1.1.1.237). Catalysed by hydroxycarboxylate dehydrogenase B: BWI76_16775.
- Phenyllactate <=> Phenylpyruvate. Phenyllactate + NADP+ <=> Phenylpyruvate + NADPH + H+ (R01371, EC 1.1.1.237). Catalysed by hydroxycarboxylate dehydrogenase B: BWI76_16775.
- alpha-D-Glucose <=> beta-D-Glucose (R01602, EC 5.1.3.3). Catalysed by aldose 1-epimerase: galM (BWI76_08610).
- beta-D-Glucose <=> beta-D-Glucose 6-phosphate. ATP + beta-D-Glucose <=> ADP + beta-D-Glucose 6-phosphate (R01600, EC 2.7.1.2). Catalysed by glucokinase: BWI76_20510.
- Apo-[acyl-carrier protein] <=> Acyl-carrier protein. CoA + Apo-[acyl-carrier protein] <=> Adenosine 3',5'-bisphosphate + Acyl-carrier protein (R01625, EC 2.7.8.7). Catalysed by holo-[acyl-carrier protein] synthase: acpS (BWI76_21300); enterobactin synthetase component D / holo-[acyl-carrier protein] synthase: BWI76_07690.
- alpha-D-Glucose <=> alpha-D-Glucose 6-phosphate. ATP + alpha-D-Glucose <=> ADP + alpha-D-Glucose 6-phosphate (R01786, EC 2.7.1.2). Catalysed by glucokinase: BWI76_20510.
- (S)-3-Hydroxybutanoyl-CoA <=> Acetoacetyl-CoA. (S)-3-Hydroxybutanoyl-CoA + NAD+ <=> Acetoacetyl-CoA + NADH + H+ (R01975, EC 1.1.1.35). Catalysed by 3-hydroxyacyl-CoA dehydrogenase / enoyl-CoA hydratase / 3-hydroxybutyryl-CoA epimerase: BWI76_20455; 3-hydroxyacyl-CoA dehydrogenase / enoyl-CoA hydratase / 3-hydroxybutyryl-CoA epimerase / enoyl-CoA isomerase: BWI76_01365.
- N-Acetylornithine <=> N-Acetyl-L-glutamate 5-semialdehyde. N-Acetylornithine + 2-Oxoglutarate <=> N-Acetyl-L-glutamate 5-semialdehyde + L-Glutamate (R02283, EC 2.6.1.11). Catalysed by acetylornithine/N-succinyldiaminopimelate aminotransferase: BWI76_26000.
- Prunasin <=> Mandelonitrile. Prunasin + H2O <=> Mandelonitrile + D-Glucose (R02558, EC 3.2.1.21). Catalysed by beta-glucosidase: BWI76_11890, BWI76_17685, BWI76_19510.
- (R,R)-Butane-2,3-diol <=> (R)-Acetoin. (R,R)-Butane-2,3-diol + NAD+ <=> (R)-Acetoin + NADH + H+ (R02946, EC 1.1.1.4). Catalysed by meso-butanediol dehydrogenase / (S,S)-butanediol dehydrogenase / diacetyl reductase: BWI76_07645, BWI76_16755, BWI76_23630.
- Prunasin <=> Amygdalin. Prunasin + D-Glucose <=> Amygdalin + H2O (R02985, EC 3.2.1.21). Catalysed by beta-glucosidase: BWI76_11890, BWI76_17685, BWI76_19510.
- (S)-3-Hydroxybutanoyl-CoA <=> Crotonoyl-CoA. (S)-3-Hydroxybutanoyl-CoA <=> Crotonoyl-CoA + H2O (R03026, EC 4.2.1.17). Catalysed by enoyl-CoA hydratase: BWI76_13115; 3-hydroxyacyl-CoA dehydrogenase / enoyl-CoA hydratase / 3-hydroxybutyryl-CoA epimerase: BWI76_20455; 3-hydroxyacyl-CoA dehydrogenase / enoyl-CoA hydratase / 3-hydroxybutyryl-CoA epimerase / enoyl-CoA isomerase: BWI76_01365.
- (R)-3-(4-Hydroxyphenyl)lactate <=> 3-(4-Hydroxyphenyl)pyruvate. (R)-3-(4-Hydroxyphenyl)lactate + NAD+ <=> 3-(4-Hydroxyphenyl)pyruvate + NADH + H+ (R03337, EC 1.1.1.237). Catalysed by hydroxycarboxylate dehydrogenase B: BWI76_16775.
- (R)-3-(4-Hydroxyphenyl)lactate <=> 3-(4-Hydroxyphenyl)pyruvate. (R)-3-(4-Hydroxyphenyl)lactate + NADP+ <=> 3-(4-Hydroxyphenyl)pyruvate + NADPH + H+ (R03339, EC 1.1.1.237). Catalysed by hydroxycarboxylate dehydrogenase B: BWI76_16775.
- (S,S)-Butane-2,3-diol <=> (S)-Acetoin. (S,S)-Butane-2,3-diol + NAD+ <=> (S)-Acetoin + NADH + H+ (R03707, EC 1.1.1.76). Catalysed by meso-butanediol dehydrogenase / (S,S)-butanediol dehydrogenase / diacetyl reductase: BWI76_07645, BWI76_16755, BWI76_23630.
- 5-Phosphoribosylamine <=> 5'-Phosphoribosylglycinamide. ATP + 5-Phosphoribosylamine + Glycine <=> ADP + Orthophosphate + 5'-Phosphoribosylglycinamide (R04144, EC 6.3.4.13). Catalysed by phosphoribosylamine---glycine ligase: BWI76_01610.
- 5'-Phosphoribosylglycinamide <=> 5'-Phosphoribosyl-N-formylglycinamide. 10-Formyltetrahydrofolate + 5'-Phosphoribosylglycinamide <=> Tetrahydrofolate + 5'-Phosphoribosyl-N-formylglycinamide (R04325, EC 2.1.2.2). Catalysed by phosphoribosylglycinamide formyltransferase 1: BWI76_20970.
- 5'-Phosphoribosyl-N-formylglycinamide <=> 2-(Formamido)-N1-(5'-phosphoribosyl)acetamidine. ATP + 5'-Phosphoribosyl-N-formylglycinamide + L-Glutamine + H2O <=> ADP + Orthophosphate + 2-(Formamido)-N1-(5'-phosphoribosyl)acetamidine + L-Glutamate (R04463, EC 6.3.5.3). Catalysed by phosphoribosylformylglycinamidine synthase: BWI76_21265.
- 2-(Formamido)-N1-(5'-phosphoribosyl)acetamidine <=> Aminoimidazole ribotide. ATP + 2-(Formamido)-N1-(5'-phosphoribosyl)acetamidine <=> ADP + Orthophosphate + Aminoimidazole ribotide (R04208, EC 6.3.3.1). Catalysed by phosphoribosylformylglycinamidine cyclo-ligase: BWI76_20965.
- Aminoimidazole ribotide <=> 5-Carboxyamino-1-(5-phospho-D-ribosyl)imidazole. ATP + Aminoimidazole ribotide + HCO3- <=> ADP + Orthophosphate + 5-Carboxyamino-1-(5-phospho-D-ribosyl)imidazole (R07404, EC 6.3.4.18). Catalysed by 5-(carboxyamino)imidazole ribonucleotide synthase: BWI76_07065.
- 5-Carboxyamino-1-(5-phospho-D-ribosyl)imidazole <=> 1-(5-Phospho-D-ribosyl)-5-amino-4-imidazolecarboxylate (R07405, EC 5.4.99.18). Catalysed by 5-(carboxyamino)imidazole ribonucleotide mutase: BWI76_07070.
- 1-(5-Phospho-D-ribosyl)-5-amino-4-imidazolecarboxylate <=> 1-(5'-Phosphoribosyl)-5-amino-4-(N-succinocarboxamide)-imidazole. ATP + 1-(5-Phospho-D-ribosyl)-5-amino-4-imidazolecarboxylate + L-Aspartate <=> ADP + Orthophosphate + 1-(5'-Phosphoribosyl)-5-amino-4-(N-succinocarboxamide)-imidazole (R04591, EC 6.3.2.6). Catalysed by phosphoribosylaminoimidazole-succinocarboxamide synthase: BWI76_20895.
- 1-(5'-Phosphoribosyl)-5-amino-4-(N-succinocarboxamide)-imidazole <=> 1-(5'-Phosphoribosyl)-5-amino-4-imidazolecarboxamide. 1-(5'-Phosphoribosyl)-5-amino-4-(N-succinocarboxamide)-imidazole <=> Fumarate + 1-(5'-Phosphoribosyl)-5-amino-4-imidazolecarboxamide (R04559, EC 4.3.2.2). Catalysed by adenylosuccinate lyase: BWI76_11305.
- 1-(5'-Phosphoribosyl)-5-amino-4-imidazolecarboxamide <=> 1-(5'-Phosphoribosyl)-5-formamido-4-imidazolecarboxamide. 10-Formyltetrahydrofolate + 1-(5'-Phosphoribosyl)-5-amino-4-imidazolecarboxamide <=> Tetrahydrofolate + 1-(5'-Phosphoribosyl)-5-formamido-4-imidazolecarboxamide (R04560, EC 2.1.2.3). Catalysed by phosphoribosylaminoimidazolecarboxamide formyltransferase / IMP cyclohydrolase: BWI76_01615.
- 5'-Phosphoribosylglycinamide <=> 5'-Phosphoribosyl-N-formylglycinamide. Formate + ATP + 5'-Phosphoribosylglycinamide <=> ADP + Orthophosphate + 5'-Phosphoribosyl-N-formylglycinamide (R06974, EC 6.3.1.21). Catalysed by phosphoribosylglycinamide formyltransferase 2: BWI76_18090.
- (2S,3S)-3-Hydroxy-2-methylbutanoyl-CoA <=> 2-Methylacetoacetyl-CoA. (2S,3S)-3-Hydroxy-2-methylbutanoyl-CoA + NAD+ <=> 2-Methylacetoacetyl-CoA + NADH + H+ (R04203, EC 1.1.1.35). Catalysed by 3-hydroxyacyl-CoA dehydrogenase / enoyl-CoA hydratase / 3-hydroxybutyryl-CoA epimerase: BWI76_20455; 3-hydroxyacyl-CoA dehydrogenase / enoyl-CoA hydratase / 3-hydroxybutyryl-CoA epimerase / enoyl-CoA isomerase: BWI76_01365.
- (2S,3S)-3-Hydroxy-2-methylbutanoyl-CoA <=> 2-Methylbut-2-enoyl-CoA. (2S,3S)-3-Hydroxy-2-methylbutanoyl-CoA <=> 2-Methylbut-2-enoyl-CoA + H2O (R04204, EC 4.2.1.17). Catalysed by enoyl-CoA hydratase: BWI76_13115; 3-hydroxyacyl-CoA dehydrogenase / enoyl-CoA hydratase / 3-hydroxybutyryl-CoA epimerase: BWI76_20455; 3-hydroxyacyl-CoA dehydrogenase / enoyl-CoA hydratase / 3-hydroxybutyryl-CoA epimerase / enoyl-CoA isomerase: BWI76_01365.
- 2-Octaprenyl-6-methoxy-1,4-benzoquinone <=> 2-Octaprenyl-3-methyl-6-methoxy-1,4-benzoquinone. 2-Octaprenyl-6-methoxy-1,4-benzoquinone + S-Adenosyl-L-methionine <=> 2-Octaprenyl-3-methyl-6-methoxy-1,4-benzoquinone + S-Adenosyl-L-homocysteine (R04990). Catalysed by demethylmenaquinone methyltransferase / 2-methoxy-6-polyprenyl-1,4-benzoquinol methylase: BWI76_01305.
- 2-Octaprenyl-3-methyl-5-hydroxy-6-methoxy-1,4-benzoquinone <=> Ubiquinone-8. 2-Octaprenyl-3-methyl-5-hydroxy-6-methoxy-1,4-benzoquinone + S-Adenosyl-L-methionine <=> Ubiquinone-8 + S-Adenosyl-L-homocysteine (R05614, EC 2.1.1.64). Catalysed by 2-polyprenyl-6-hydroxyphenyl methylase / 3-demethylubiquinone-9 3-methyltransferase: BWI76_19930.
- meso-2,3-Butanediol <=> (R)-Acetoin. meso-2,3-Butanediol + NAD+ <=> (R)-Acetoin + NADH + H+ (R10505, EC 1.1.1.-). Catalysed by meso-butanediol dehydrogenase / (S,S)-butanediol dehydrogenase / diacetyl reductase: BWI76_07645, BWI76_16755, BWI76_23630.
- Links Sinigrin and Sinigrin-6-phosphate. Sinigrin + Protein N(pi)-phospho-L-histidine <=> Sinigrin-6-phosphate + Protein histidine (R13791, EC 2.7.1.-). Catalysed by beta-glucoside PTS system EIICBA component: BWI76_07290, BWI76_19555.
- UDP-glucose <=> D-Glucose 1-phosphate. UTP + D-Glucose 1-phosphate <=> Diphosphate + UDP-glucose (R00289, EC 2.7.7.9). Catalysed by UTP--glucose-1-phosphate uridylyltransferase: BWI76_17270, BWI76_19105.
- D-Fructose <=> D-Fructose 6-phosphate. ATP + D-Fructose <=> ADP + D-Fructose 6-phosphate (R00760, EC 2.7.1.4). Catalysed by fructokinase: BWI76_03230, BWI76_07325, BWI76_14875, BWI76_22415, BWI76_27555.
- Sucrose <=> D-Fructose. Sucrose + H2O <=> D-Fructose + D-Glucose (R00801, EC 3.2.1.20, 3.2.1.26). Catalysed by alpha-glucosidase: BWI76_06250, BWI76_09045; beta-fructofuranosidase: BWI76_07310, BWI76_23410.
- UDP-glucose <=> alpha,alpha'-Trehalose 6-phosphate. UDP-glucose + alpha-D-Glucose 6-phosphate <=> UDP + alpha,alpha'-Trehalose 6-phosphate (R02737, EC 2.4.1.15). Catalysed by trehalose 6-phosphate synthase: BWI76_18230.
- alpha,alpha'-Trehalose 6-phosphate <=> alpha,alpha-Trehalose. alpha,alpha'-Trehalose 6-phosphate + H2O <=> alpha,alpha-Trehalose + Orthophosphate (R02778, EC 3.1.3.12). Catalysed by trehalose 6-phosphate phosphatase: BWI76_18235.
- Enzyme N6-(dihydrolipoyl)lysine + NAD+ <=> Enzyme N6-(lipoyl)lysine + NADH + H+ (R07618, EC 1.8.1.4). Catalysed by dihydrolipoyl dehydrogenase: BWI76_04890, BWI76_14145.
- Sinigrin-6-phosphate + H2O <=> Allyl isothiocyanate + Sulfate + D-Glucose 6-phosphate (R13792, EC 3.2.1.86). Catalysed by 6-phospho-beta-glucosidase: BWI76_07295, BWI76_09020, BWI76_19550, BWI76_20955, BWI76_22295, BWI76_22380, BWI76_23345, BWI76_23855.

Other genes on the map
- BWI76_26185: thiosulfate sulfurtransferase [K02439; EC 2.8.1.1]
- BWI76_11075: phosphate acyltransferase [K03621; EC 2.3.1.274]

Name of this pathway: Biosynthesis of secondary metabolites - Klebsiella sp. M5al
KEGG pathway klm01110

Modules complete in this genome
- Valine/isoleucine biosynthesis, pyruvate => valine / 2-oxobutanoate => isoleucine (M00019)
- Cysteine biosynthesis, serine => cysteine (M00021)
- Shikimate pathway, phosphoenolpyruvate + erythrose-4P => chorismate (M00022)
- Tryptophan biosynthesis, chorismate => tryptophan (M00023)
- Phenylalanine biosynthesis, chorismate => phenylpyruvate => phenylalanine (M00024)
- Riboflavin biosynthesis, plants and bacteria, GTP => riboflavin/FMN/FAD (M00125)
- C10-C20 isoprenoid biosynthesis, bacteria (M00364)
- Histidine biosynthesis, PRPP => histidine (M00026)
- Glyoxylate cycle (M00012)
- Menaquinone biosynthesis, chorismate (+ polyprenyl-PP) => menaquinol (M00116)
- Ubiquinone biosynthesis, prokaryotes, chorismate (+ polyprenyl-PP) => ubiquinol (M00117)
- Pantothenate biosynthesis, valine/L-aspartate => pantothenate (M00119)
- Threonine biosynthesis, aspartate => homoserine => threonine (M00018)
- Heme biosynthesis, plants and bacteria, glutamate => heme (M00121)
- C5 isoprenoid biosynthesis, non-mevalonate pathway (M00096)
- Trehalose biosynthesis, D-glucose-1P => trehalose (M00565)
- Leucine biosynthesis, 2-oxoisovalerate => 2-oxoisocaproate (M00432)
- Siroheme biosynthesis, glutamyl-tRNA => siroheme (M00846)
- dTDP-L-Rha biosynthesis, Glc-1P => dTDP-L-Rha (M00793)

Related pathways
- Glycolysis / Gluconeogenesis; Citrate cycle (TCA cycle); Pentose phosphate pathway; Ascorbate and aldarate metabolism; Ubiquinone and other terpenoid-quinone biosynthesis; Arginine biosynthesis; Purine metabolism; Alanine, aspartate and glutamate metabolism; Glycine, serine and threonine metabolism; Monobactam biosynthesis; Cysteine and methionine metabolism; Valine, leucine and isoleucine degradation; Valine, leucine and isoleucine biosynthesis; Lysine biosynthesis; Carbapenem biosynthesis; Histidine metabolism; Tryptophan metabolism; Phenylalanine, tyrosine and tryptophan biosynthesis; Novobiocin biosynthesis; Phenazine biosynthesis; Phosphonate and phosphinate metabolism; Cyanoamino acid metabolism; Starch and sucrose metabolism; Streptomycin biosynthesis; Polyketide sugar unit biosynthesis; Acarbose and validamycin biosynthesis; Glycerophospholipid metabolism; alpha-Linolenic acid metabolism; Glyoxylate and dicarboxylate metabolism; Butanoate metabolism; Riboflavin metabolism; Pantothenate and CoA biosynthesis; Porphyrin metabolism; Terpenoid backbone biosynthesis; Biosynthesis of various plant secondary metabolites; Biosynthesis of siderophore group nonribosomal peptides
